One subsystem of 4_gapfilling_aucome (AuReMe/MeneVal), a genome-scale metabolic model of an organism or community that the file does not name: 3 reactions and 3 genes.

1. S-(hydroxymethyl)glutathione synthase
   formaldehyde + glutathione → S-(hydroxymethyl)glutathione  (cytosol)

2. S-(hydroxymethyl)glutathione dehydrogenase
   S-(hydroxymethyl)glutathione + NAD(P)+ → S-formylglutathione + NAD(P)H + H+  (cytosol)
   Genes: c0465

3. S-Formylglutathione hydrolase
   S-formylglutathione + H2O → H+ + formate + glutathione  (cytosol)
   Genes: (c0464) or (c2689)

Genes: c0465, c0464, c2689

Subsystem: formaldehyde oxidation II (glutathione-dependent)